A KEGG organism pathway
Organism: Alteromonas sp. RKMC-009 (Prokaryotes > Bacteria > other Gammaproteobacteria > Alteromonas)
Genes are placed on KEGG's reference pathway by orthology. The organism may not use every step.

[Reactions]
2,5-Dichloro-carboxymethylenebut-2-en-4-olide => 2,5-Dichloro-4-oxohex-2-enedioate. 2,5-Dichloro-carboxymethylenebut-2-en-4-olide + H2O <=> 2,5-Dichloro-4-oxohex-2-enedioate (R06835, EC 3.1.1.45). Catalysed by carboxymethylenebutenolidase: DS731_01260.
Chloroacetic acid => Glycolate. Chloroacetic acid + H2O <=> Glycolate + Hydrochloric acid (R05287, EC 3.8.1.2). Catalysed by 2-haloacid dehalogenase: DS731_20185, DS731_12885.
cis-2-Chloro-4-carboxymethylenebut-2-en-1,4-olide => 2-Chloromaleylacetate. cis-2-Chloro-4-carboxymethylenebut-2-en-1,4-olide + H2O <=> 2-Chloromaleylacetate (R05511, EC 3.1.1.45). Catalysed by carboxymethylenebutenolidase: DS731_01260.
trans-4-Carboxymethylenebut-2-en-4-olide => 2-Maleylacetate. trans-4-Carboxymethylenebut-2-en-4-olide + H2O <=> 2-Maleylacetate (R06838, EC 3.1.1.45). Catalysed by carboxymethylenebutenolidase: DS731_01260.
4-Chlorocatechol => 3-Chloro-cis,cis-muconate. 4-Chlorocatechol + Oxygen <=> 3-Chloro-cis,cis-muconate (R04258, EC 1.13.11.1). Catalysed by catechol 1,2-dioxygenase: catA (DS731_05515).
cis-4-Carboxymethylenebut-2-en-4-olide => 2-Maleylacetate. cis-4-Carboxymethylenebut-2-en-4-olide + H2O <=> 2-Maleylacetate (R03893, EC 3.1.1.45). Catalysed by carboxymethylenebutenolidase: DS731_01260.
3-Chloro-cis,cis-muconate => Protoanemonin. 3-Chloro-cis,cis-muconate <=> Protoanemonin + Hydrochloric acid + CO2 (R05390, EC 5.5.1.1). Catalysed by muconate cycloisomerase: DS731_05510, DS731_05610.
Protoanemonin => cis-Acetylacrylate. Protoanemonin + H2O <=> cis-Acetylacrylate (R05510, EC 3.1.1.45). Catalysed by carboxymethylenebutenolidase: DS731_01260.
Tetrachlorocatechol => Tetrachloro-cis,cis-muconate. Tetrachlorocatechol + Oxygen <=> Tetrachloro-cis,cis-muconate (R09134, EC 1.13.11.1). Catalysed by catechol 1,2-dioxygenase: catA.
2,3,5-Trichlorodienelactone => 2,3,5-Trichloromaleylacetate. 2,3,5-Trichlorodienelactone + H2O <=> 2,3,5-Trichloromaleylacetate (R09136, EC 3.1.1.45). Catalysed by carboxymethylenebutenolidase: DS731_01260.

This pathway is Chlorocyclohexane and chlorobenzene degradation - Alteromonas sp. RKMC-009.
KEGG pathway alr00361
Class: Metabolism > Xenobiotics biodegradation and metabolism
